Lipopolysaccharide biosynthesis in Escherichia coli O26 H11 str CVM10021
Subsystem of AGORA2 Escherichia coli O26 H11 str CVM10021, a genome-scale metabolic model of Escherichia coli O26 H11 str CVM10021, version 2.01. It holds 30 reactions and 23 genes.

1. 3-deoxy-D-manno-octulosonic-acid 8-phosphate synthease, reversible, EC 2.5.1.55
   D-Arabinose 5-phosphate + Water + Phosphoenolpyruvate <-> 3-Deoxy-D-manno-octulosonate 8-phosphate + hydrogenphosphate  (cytosol)
   Genes: BC55_RS04365

2. 3-deoxy-manno-octulosonate-8-phosphatase, EC 3.1.3.45
   Water + 3-Deoxy-D-manno-octulosonate 8-phosphate -> 3-Deoxy-D-manno-2-octulosonate + hydrogenphosphate  (cytosol)
   Genes: BC55_RS00910

3. 3-deoxy-manno-octulosonate cytidylyltransferase, EC 2.7.7.38
   CTP + 3-Deoxy-D-manno-2-octulosonate -> CMP-3-deoxy-D-manno-octulosonate + Diphosphate  (cytosol)
   Genes: BC55_RS03840

4. 3-deoxy-D-manno-octulosonic acid transferase, EC 2.4.99.13
   CMP-3-deoxy-D-manno-octulosonate + KDO-lipid IV(A) <-> CMP + proton + KDO(2)-lipid IV(A)  (cytosol)

5. Endotoxin Synthesis (lauroyl transferase), EC 2.3.1.-
   Dodecanoyl-ACP (n-C12:0ACP) + KDO(2)-lipid IV(A) -> acyl carrier protein + KDO(2)-lipid IV(A) with laurate  (cytosol)
   Genes: BC55_RS22440 or BC55_RS19460 or BC55_RS04815 or BC55_RS12155

6. Endotoxin Synthesis (myristoyl transferase), EC 2.3.1.-
   KDO(2)-lipid IV(A) with laurate + Myristoyl-ACP (n-C14:0ACP) -> acyl carrier protein + KDO(2)-lipid (A)  (cytosol)

7. heptosyltransferase I (LPS core synthesis), EC 2.4.1.-
   ADP-L-glycero-D-manno-heptose + KDO(2)-lipid (A) -> ADP + proton + heptosyl-kdo2-lipidA  (cytosol)
   Genes: BC55_RS20385

8. heptosyltransferase II (LPS core synthesis), EC 2.4.1.-
   ADP-L-glycero-D-manno-heptose + heptosyl-kdo2-lipidA -> ADP + proton + heptosyl-heptosyl-kdo2-lipidA  (cytosol)
   Genes: BC55_RS20380

9. LPS heptose kinase I (LPS core synthesis), EC 2.7.1.166
   ATP + heptosyl-heptosyl-kdo2-lipidA -> ADP + proton + phospho-heptosyl-heptosyl-kdo2-lipidA  (cytosol)
   Genes: BC55_RS20415

10. heptosyltransferase III (LPS core synthesis), EC 2.4.1.-
   ADP-L-glycero-D-manno-heptose + phospho-heptosyl-heptosyl-kdo2-lipidA -> ADP + proton + heptosyl-phospho-heptosyl-heptosyl-kdo2-lipidA  (cytosol)

11. LPS heptose kinase II (LPS core synthesis), EC 2.7.1.167
   ATP + heptosyl-phospho-heptosyl-heptosyl-kdo2-lipidA -> ADP + proton + phospho-heptosyl-phospho-heptosyl-heptosyl-kdo2-lipidA  (cytosol)
   Genes: BC55_RS20405

12. 3-deoxy-D-manno-octulosonic acid transferase III (LPS core biosynthesis), EC 2.4.99.12
   CMP-3-deoxy-D-manno-octulosonate + phospho-heptosyl-phospho-heptosyl-heptosyl-kdo2-lipidA -> CMP + proton + kdo-phospho-heptosyl-phospho-heptosyl-heptosyl-kdo2-lipidA  (cytosol)

13. rhamnosyltransferase I (LPS core biosynthesis), EC 2.4.1.-
   dTDP-L-rhamnose + kdo-phospho-heptosyl-phospho-heptosyl-heptosyl-kdo2-lipidA -> dTDP + proton + inner core oligosaccharide lipid A (E coli)  (cytosol)

14. glucosyltransferase I (LPS core synthesis), EC 2.4.1.-
   inner core oligosaccharide lipid A (E coli) + UDPglucose -> glucosyl-inner core oligosaccharide lipid A + proton + UDP  (cytosol)
   Genes: BC55_RS20420

15. galactosyltransferase I (LPS core synthesis), EC 2.4.1.-
   glucosyl-inner core oligosaccharide lipid A + UDPglucose -> galactosyl-glucosyl-inner core oligosaccharide lipid A + proton + UDP  (cytosol)

16. glucosyltransferase II (LPS core synthesis), EC 2.4.1.-
   galactosyl-glucosyl-inner core oligosaccharide lipid A + UDPglucose -> glucosyl-galactosyl-glucosyl-inner core oligosaccharide lipid A + proton + UDP  (cytosol)
   Genes: BC55_RS20410

17. glucosyltransferase III (LPS core synthesis), EC 2.4.1.-
   glucosyl-galactosyl-glucosyl-inner core oligosaccharide lipid A + UDPglucose -> glucosyl-glucosyl-galactosyl-glucosyl-inner core oligosaccharide lipid A + proton + UDP  (cytosol)

18. heptosyltransferase IV (LPS core synthesis), EC 2.4.1.56
   ADP-L-glycero-D-manno-heptose + glucosyl-glucosyl-galactosyl-glucosyl-inner core oligosaccharide lipid A -> ADP + core oligosaccharide lipid A + proton  (cytosol)
   Genes: BC55_RS20395

19. 3-deoxy-D-manno-octulosonic acid transferase, EC 2.4.99.12
   CMP-3-deoxy-D-manno-octulosonate + 2,3,23-Tetrakis(beta-hydroxymyristoyl)-D-glucosaminyl-1,6-beta-D-glucosamine 1,4-bisphosphate -> CMP + proton + KDO-lipid IV(A)  (cytosol)

20. sedoheptulose 7-phosphate isomerase (reversible), EC 5.3.1.-
   Sedoheptulose 7-phosphate <-> D-Glycero-D-manno-heptose 7-phosphate  (cytosol)

21. D-glycero-D-manno-heptose 7-phosphate kinase, EC 2.7.1.167, 2.7.7.70
   ATP + D-Glycero-D-manno-heptose 7-phosphate -> ADP + D-Glycero-D-manno-heptose 1,7-bisphosphate + proton  (cytosol)

22. D-glycero-D-manno-heptose 1,7-bisphosphate phosphatase, EC 3.1.3.82, 3.1.3.83
   D-Glycero-D-manno-heptose 1,7-bisphosphate + Water -> D-Glycero-D-manno-heptose 1-phosphate + hydrogenphosphate  (cytosol)
   Genes: BC55_RS25825

23. D-glycero-D-manno-hepose 1-phosphate adenyltransferase, EC 2.7.1.167, 2.7.7.70
   ATP + D-Glycero-D-manno-heptose 1-phosphate + proton -> ADP-D-glycero-D-manno-heptose + Diphosphate  (cytosol)

24. ADP-D-glycero-D-manno-heptose epimerase, EC 5.1.3.20
   ADP-D-glycero-D-manno-heptose -> ADP-L-glycero-D-manno-heptose  (cytosol)
   Genes: BC55_RS20375

25. dTDP-4-dehydrorhamnose reductase, reversible, EC 1.1.1.133
   dTDP-4-dehydro-6-deoxy-L-mannose(2-) + proton + Nicotinamide adenine dinucleotide phosphate - reduced <-> dTDP-L-rhamnose + Nicotinamide adenine dinucleotide phosphate  (cytosol)
   Genes: BC55_RS16275

26. UDP-3-O-acetylglucosamine deacetylase, EC 3.5.1.108
   Water + UDP-3-O-(3-hydroxytetradecanoyl)-N-acetylglucosamine -> Acetate + UDP-3-O-(3-hydroxytetradecanoyl)-D-glucosamine  (cytosol)
   Genes: BC55_RS11510

27. UDP-3-O-(3-hydroxymyristoyl)glucosamine acyltransferase, EC 2.3.1.191
   (R)-3-Hydroxytetradecanoyl-[acyl-carrier protein] + UDP-3-O-(3-hydroxytetradecanoyl)-D-glucosamine -> acyl carrier protein + proton + UDP-2,3-bis(3-hydroxytetradecanoyl)glucosamine  (cytosol)
   Genes: BC55_RS19490 or BC55_RS23675

28. Lipid A disaccaride synthase, EC 2.4.1.182
   2,3-Bis(3-hydroxytetradecanoyl)-beta-D-glucosaminyl 1-phosphate + UDP-2,3-bis(3-hydroxytetradecanoyl)glucosamine -> proton + Lipid A Disaccharide + UDP  (cytosol)
   Genes: BC55_RS23690

29. Tetraacyldisaccharide 4kinase, EC 2.7.1.130
   ATP + Lipid A Disaccharide -> ADP + proton + 2,3,23-Tetrakis(beta-hydroxymyristoyl)-D-glucosaminyl-1,6-beta-D-glucosamine 1,4-bisphosphate  (cytosol)
   Genes: BC55_RS03825

30. UDP-sugar hydrolase, EC 3.6.1.45
   Water + UDP-2,3-bis(3-hydroxytetradecanoyl)glucosamine -> 2 proton + 2,3-Bis(3-hydroxytetradecanoyl)-beta-D-glucosaminyl 1-phosphate + UMP  (cytosol)
   Genes: BC55_RS14050